Cardiolipin Biosynthesis CL(18:0/20:5(5Z,8Z,11Z,14Z,17Z)/18:4(6Z,9Z,12Z,15Z)/20:3(11Z,14Z,17Z)) (SMP0251480)

Organism: Homo sapiens
Category: Metabolite Pathway / Metabolic

Description:
Cardiolipin (CL) is an important component of the inner mitochondrial membrane where it constitutes about 20% of the total lipid composition. It is essential for the optimal function of numerous enzymes that are involved in mitochondrial energy metabolism (Wikipedia). Cardiolipin biosynthesis occurs mainly in the mitochondria, but there also exists an alternative synthesis route for CDP-diacylglycerol that takes place in the endoplasmic reticulum. This second route may supplement this pathway. All membrane-localized enzymes are coloured dark green in the image. First, dihydroxyacetone phosphate (or glycerone phosphate) from glycolysis is used by the cytosolic enzyme glycerol-3-phosphate dehydrogenase [NAD(+)] to synthesize sn-glycerol 3-phosphate. Second, the mitochondrial outer membrane enzyme glycerol-3-phosphate acyltransferase esterifies an acyl-group to the sn-1 position of sn-glycerol 3-phosphate to form 1-acyl-sn-glycerol 3-phosphate (lysophosphatidic acid or LPA). Third, the enzyme 1-acyl-sn-glycerol-3-phosphate acyltransferase converts LPA into phosphatidic acid (PA or 1,2-diacyl-sn-glycerol 3-phosphate) by esterifying an acyl-group to the sn-2 position of the glycerol backbone. PA is then transferred to the inner mitochondrial membrane to continue cardiolipin synthesis. Fourth, magnesium-dependent phosphatidate cytidylyltransferase catalyzes the conversion of PA into CDP-diacylglycerol. Fifth, CDP-diacylglycerol--glycerol-3-phosphate 3-phosphatidyltransferase synthesizes phosphatidylglycerophosphate (PGP). Sixth, phosphatidylglycerophosphatase and protein-tyrosine phosphatase dephosphorylates PGP to form phosphatidylglycerol (PG). Last, cardiolipin synthase catalyzes the synthesis of cardiolipin by transferring a phosphatidyl group from a second CDP-diacylglycerol to PG. It requires a divalent metal cation cofactor.

Reactions among these elements:
1. Dihydroxyacetone phosphate + NADH => Glycerol 3-phosphate + NAD; enzyme: Glycerol-3-phosphate dehydrogenase [NAD(+)], cytoplasmic (GPD1)
2. CDP-DG(18:0/20:5(5Z,8Z,11Z,14Z,17Z)) + Glycerol 3-phosphate => PGP(18:0/20:5(5Z,8Z,11Z,14Z,17Z)) + Cytidine monophosphate; enzyme: CDP-diacylglycerol--glycerol-3-phosphate 3-phosphatidyltransferase, mitochondrial
3. LysoPA(18:0/0:0) + Eicosapentaenoyl-CoA => Coenzyme A + PA(18:0/20:5(5Z,8Z,11Z,14Z,17Z)); enzyme: 1-Acyl-sn-glycerol-3-phosphate acyltransferase epsilon

Proteins:
Glycerol-3-phosphate dehydrogenase [NAD(+)], cytoplasmic (GPD1, P21695); 1-Acyl-sn-glycerol-3-phosphate acyltransferase epsilon (AGPAT5, Q9NUQ2); Phosphatidate cytidylyltransferase 2 (CDS2, O95674); CDP-diacylglycerol--glycerol-3-phosphate 3-phosphatidyltransferase, mitochondrial (PGS1, Q32NB8); Phosphatidylglycerophosphatase and protein-tyrosine phosphatase 1 (PTPMT1, Q8WUK0); Cardiolipin synthase (CRLS1, Q9UJA2); Glycerol-3-phosphate acyltransferase

Genes in the diagram:
GPAM

Metabolites:
CDP-DG(18:0/20:5(5Z,8Z,11Z,14Z,17Z)); Coenzyme A; Cytidine monophosphate; Cytidine triphosphate; Dihydroxyacetone phosphate; Eicosapentaenoyl-CoA; Glycerol 3-phosphate; Heptadecanoyl-CoA; Hydrogen Ion; LysoPA(18:0/0:0); NAD; NADH; PA(18:0/20:5(5Z,8Z,11Z,14Z,17Z)); PG(16:0/16:0); PGP(18:0/20:5(5Z,8Z,11Z,14Z,17Z)); Phosphate; Pyrophosphate; Water

References:
PMID 16678169, PMID 21173190, PMID 22409430, PMID 16460752, PMID 24549054, PMID 7772607, PMID 14702039, PMID 17974005